One subsystem of Microbacterium_sp__Leaf347_SEED_model (roschlec/phdproject), a genome-scale metabolic model of Microbacterium sp. Leaf347: 5 reactions and 10 genes.
The model file names no subsystems; reactions are grouped by the subsystem or pathway that their identifiers have in BiGG, VMH, KEGG or MetaCyc, so a group may be only a fragment of its pathway.

1. ATP:D-tagatose-6-phosphate 1-phosphotransferase, EC 2.7.1.11, 2.7.1.144, 2.7.1.56
   ATP + D-Tagatose 6-phosphate <=> ADP + H+ + D-Tagatose 1,6-biphosphate  (cytosol_0)
   Genes: ((fig|1736347.4.peg.2419 or fig|1736347.4.peg.1556) and unknown gene) or fig|1736347.4.peg.1908

2. D tagatose 1 6 bisphosphate D glyceraldehyde 3 phosphate lyase glycerone phosphate forming, EC 4.1.2.40
   D-Tagatose 1,6-biphosphate <=> Glycerone-phosphate + Glyceraldehyde3-phosphate  (cytosol_0)
   Genes: fig|1736347.4.peg.1557

3. 2 dehydro 3 deoxy D galactonate 6 phosphate D glyceraldehyde 3 phosphate lyase pyruvate forming, EC 4.1.2.21, 4.1.2.55
   2-Dehydro-3-deoxy-D-galactonate 6-phosphate <=> Pyruvate + Glyceraldehyde3-phosphate  (cytosol_0)
   Genes: fig|1736347.4.peg.2291

4. UDPglucose 4-epimerase, EC 5.1.3.2
   UDP-glucose <=> UDP-galactose  (cytosol_0)
   Genes: fig|1736347.4.peg.2076 or fig|1736347.4.peg.904 or fig|1736347.4.peg.1173 or fig|1736347.4.peg.460

5. UDP-D-galactopyranose furanomutase, EC 5.4.99.9
   UDP-galactose <=> UDP-D-galacto-1,4-furanose  (cytosol_0)
   Genes: fig|1736347.4.peg.899

Genes: fig|1736347.4.peg.2419, fig|1736347.4.peg.1556, fig|1736347.4.peg.1908, fig|1736347.4.peg.2076, fig|1736347.4.peg.904, fig|1736347.4.peg.1173, fig|1736347.4.peg.460, fig|1736347.4.peg.1557, fig|1736347.4.peg.899, fig|1736347.4.peg.2291

Subsystem: Galactose metabolism